glycogen biosynthesis I (from ADP-D-Glucose) in an organism or community that the file does not name
Subsystem of bin_001 (David-Lee86/min-com-choc), a genome-scale metabolic model of an organism or community that the file does not name. It holds 4 reactions and 4 genes.

1. ATP:alpha-D-glucose-1-phosphate adenyltransferase
   H+ + α-D-glucopyranose 1-phosphate + ATP => ADP-α-D-glucose + diphosphate  (cytosol)

2. ADP-glucose:1,4-alpha-D-glucan 4-alpha-D-glucosyltransferase
   ADP-α-D-glucose + a (1→4)-α-D-glucan => ADP + a (1→4)-α-D-glucan  (cytosol)
   Genes: bin_001_contig3_480901_482460_-

3. (1->4)-alpha-D-glucan:(1->4)-alpha-D-glucan 6-alpha-D-[(1->4)-alpha-D-glucano]-transferase
   a (1→4)-α-D-glucan => a glycogen  (cytosol)
   Genes: (bin_001_contig3_478552_480168_-) or (bin_001_contig3_480179_480787_-)

4. alpha-D-Glucose 1-phosphate 1,6-phosphomutase
   α-D-glucopyranose 1-phosphate <=> D-glucopyranose 6-phosphate  (cytosol)
   Genes: bin_001_contig6_29693_31345_+

Genes: bin_001_contig3_480901_482460_-, bin_001_contig3_478552_480168_-, bin_001_contig3_480179_480787_-, bin_001_contig6_29693_31345_+